Phenylalanine metabolism in Tannerella forsythia ATCC 43037
Subsystem of AGORA 1.03 Tannerella forsythia ATCC 43037, a genome-scale metabolic model of Tannerella forsythia ATCC 43037. It holds 15 reactions and 15 genes.

1. 3-deoxy-D-arabino-heptulosonate 7-phosphate synthetase, EC 2.5.1.54
   D-Erythrose 4-phosphate + H2O + Phosphoenolpyruvate -> 2-Dehydro-3-deoxy-D-arabino-heptonate 7-phosphate + phosphate  (cytosol)
   Genes: g.26084.CDS.1612 and unknown genes

2. 3-dehydroquinate synthase, EC 4.2.3.4
   2-Dehydro-3-deoxy-D-arabino-heptonate 7-phosphate -> 3-Dehydroquinate + phosphate  (cytosol)
   Genes: g.26084.CDS.10

3. 3-dehydroquinate dehydratase, irreversible, EC 4.2.1.10
   3-Dehydroquinate -> 3-Dehydroshikimate + H2O  (cytosol)
   Genes: g.26084.CDS.1720

4. shikimate dehydrogenase, EC 1.1.1.25, 1.1.1.282
   3-Dehydroshikimate + H+ + NADPH <-> NADP+ + Shikimate  (cytosol)
   Genes: g.26084.CDS.2453

5. shikimate kinase, EC 2.7.1.71
   ATP + Shikimate -> ADP + H+ + Shikimate 5-phosphate  (cytosol)
   Genes: 203275.8.peg.1593

6. 3-phosphoshikimate 1-carboxyvinyltransferase, EC 2.5.1.19
   Phosphoenolpyruvate + Shikimate 5-phosphate <-> 5-O-(1-Carboxyvinyl)-3-phosphoshikimate + phosphate  (cytosol)
   Genes: 203275.8.peg.835

7. chorismate synthase, EC 4.2.3.5
   5-O-(1-Carboxyvinyl)-3-phosphoshikimate -> chorismate + phosphate  (cytosol)
   Genes: 203275.8.peg.1835

8. chorismate mutase, EC 5.4.99.5
   chorismate -> Prephenate  (cytosol)
   Genes: 203275.8.peg.1525

9. L-arogenate:2-oxoglutarate aminotransferase
   L-Arogenate + Oxaloacetate <-> L-aspartate(1-) + Prephenate  (cytosol)
   Genes: 203275.8.peg.1511 or 203275.8.peg.1526 or 203275.8.peg.2630 or 203275.8.peg.2633

10. prephenate dehydratase, EC 4.2.1.51, 4.2.1.91
   H+ + Prephenate -> CO2 + H2O + keto-phenylpyruvate  (cytosol)
   Genes: 203275.8.peg.1527

11. indolepyruvate ferredoxin oxidoreductase (phenylpyvurate)
   CoA + Oxidized ferredoxin + H+ + keto-phenylpyruvate <-> CO2 + Reduced ferredoxin + phenylacetyl-CoA(4-)  (cytosol)

12. phenylacetate-CoA ligase
   ATP + CoA + phenylacetate <-> AMP + phenylacetyl-CoA(4-) + Diphosphate  (cytosol)

13. Phenylalanine Transaminase, EC 2.6.1.1, 2.6.1.5, 2.6.1.57
   2-Oxoglutarate + L-phenylalanine <-> L-glutamate(1-) + keto-phenylpyruvate  (cytosol)
   Genes: g.26084.CDS.1753

14. 2-hydroxy-6-ketonona-2,4-dienedioic acid hydrolase, EC 3.7.1.14
   H2O + 2-Hydroxy-6-oxonona-2,4-diene-1,9-dioate -> H+ + 2-Oxopent-4-enoate + Succinate  (cytosol)
   Genes: g.26084.CDS.2483

15. 2-hydroxy-6-ketononotrienedioate hydrolase, EC 3.7.1.14
   H2O + 2-hydroxy-6-ketononatrienedioate -> Fumarate + H+ + 2-Oxopent-4-enoate  (cytosol)
   Genes: g.26084.CDS.2483